iVnat (biosustain/iVnat): Phosphonate and phosphinate metabolism
Organism: an organism or community that the file does not name
4 reactions and 5 genes.
The model file names no subsystems; reactions are grouped by the subsystem or pathway that their identifiers have in BiGG, VMH, KEGG or MetaCyc, so a group may be only a fragment of its pathway.

- Ciliatine + CTP ⇌ PPi + H plus + CMPciliatine in the cytosol_0. CTP:ethanolamine-phosphate cytidylyltransferase (EC 2.7.7.14), encoded by PN96_RS23380.
- Ciliatine + H2O2 ⇌ H plus + Aminoethanol + Phosphate in the cytosol_0. rxn02962 (EC 4.99.1.-), encoded by PN96_RS05600.
- Ciliatine + Pyruvate ⇌ L_Alanine + Phosphonoacetaldehyde in the cytosol_0. (2-Aminoethyl)phosphonate:pyruvate aminotransferase (EC 2.6.1.37), encoded by PN96_RS17310.
- H2O + Phosphonoacetaldehyde → H plus + Acetaldehyde + Phosphate in the cytosol_0. 2-Phosphonoacetaldehyde phosphonohydrolase (EC 3.11.1.1), encoded by PN96_RS17300_CDS_1 or PN96_RS17300.